One subsystem of BIGb0393 (Mvgnu/glyclact), a genome-scale metabolic model of an organism or community that the file does not name: 49 reactions and 48 genes.
The model file names no subsystems; reactions are grouped by the subsystem or pathway that their identifiers have in BiGG, VMH, KEGG or MetaCyc, so a group may be only a fragment of its pathway.

1. Aminobutyraldehyde dehydrogenase, EC 1.2.1.-, 1.2.1.19, 1.2.1.3
   4-Aminobutanal + H2O + Nicotinamide adenine dinucleotide → 4-Aminobutanoate + 2 H+ + Nicotinamide adenine dinucleotide - reduced  (cytosol)
   Genes: MLEJPJDI_00424

2. 4-aminobutyrate transaminase, EC 2.6.1.19
   4-Aminobutanoate + 2-Oxoglutarate → L-Glutamate + Succinic semialdehyde  (cytosol)
   Genes: MLEJPJDI_00415 or MLEJPJDI_04247

3. N-acetylglutamate synthase, EC 2.3.1.1
   Acetyl-CoA + L-Glutamate → N-Acetyl-L-glutamate + Coenzyme A + H+  (cytosol)
   Genes: MLEJPJDI_01089

4. Acetylglutamate kinase, EC 2.7.2.8
   N-Acetyl-L-glutamate + ATP → N-Acetyl-L-glutamyl 5-phosphate + ADP  (cytosol)
   Genes: MLEJPJDI_01830

5. N-acetyl-g-glutamyl-phosphate reductase, EC 1.2.1.38
   N-Acetyl-L-glutamate 5-semialdehyde + Nicotinamide adenine dinucleotide phosphate + Phosphate ⇌ N-Acetyl-L-glutamyl 5-phosphate + H+ + Nicotinamide adenine dinucleotide phosphate - reduced  (cytosol)
   Genes: MLEJPJDI_01831

6. Acetylornithine transaminase, EC 2.6.1.11
   N2-Acetyl-L-ornithine + 2-Oxoglutarate ⇌ N-Acetyl-L-glutamate 5-semialdehyde + L-Glutamate  (cytosol)
   Genes: MLEJPJDI_00415 or MLEJPJDI_01639 or MLEJPJDI_03712 or MLEJPJDI_04247

7. N-acetylornithine deacetylase
   N-Acetyl-L-glutamate 5-semialdehyde + H2O → Acetate + L-Glutamate 5-semialdehyde  (cytosol)
   Genes: MLEJPJDI_01832

8. L-glutamate 5-semialdehyde dehydratase (spontaneous)
   L-Glutamate 5-semialdehyde → 1-Pyrroline-5-carboxylate + H2O + H+  (cytosol)
   Genes: none (spontaneous)

9. 1-pyrroline-5-carboxylate dehydrogenase, EC 1.2.1.88, 1.5.1.12
   1-Pyrroline-5-carboxylate + 2 H2O + Nicotinamide adenine dinucleotide → L-Glutamate + H+ + Nicotinamide adenine dinucleotide - reduced  (cytosol)
   Genes: MLEJPJDI_00304

10. Glutamate 5-kinase, EC 2.7.2.11
   ATP + L-Glutamate → ADP + L-Glutamate 5-phosphate  (cytosol)
   Genes: MLEJPJDI_02881

11. Glutamate-5-semialdehyde dehydrogenase, EC 1.2.1.41
   L-Glutamate 5-phosphate + H+ + Nicotinamide adenine dinucleotide phosphate - reduced → L-Glutamate 5-semialdehyde + Nicotinamide adenine dinucleotide phosphate + Phosphate  (cytosol)
   Genes: MLEJPJDI_02882

12. 2-keto-4-methylthiobutyrate transamination, EC 2.6.1.5, 2.6.1.57
   2-keto-4-methylthiobutyrate + L-Glutamate → 2-Oxoglutarate + L-Methionine  (cytosol)
   Genes: MLEJPJDI_02314

13. L erythro 4 Hydroxyglutamate2 oxoglutarate aminotransferase, EC 2.6.1.23
   2-Oxoglutarate + L erythro 4 Hydroxyglutamate → 4 Hydroxy 2 oxoglutarate + L-Glutamate  (cytosol)
   Genes: MLEJPJDI_02402

14. Succinylornithine transaminase, EC 2.6.1.81
   2-Oxoglutarate + N2-Succinyl-L-ornithine → L-Glutamate + N2-Succinyl-L-glutamate 5-semialdehyde  (cytosol)
   Genes: MLEJPJDI_01639 or MLEJPJDI_03712

15. Succinylglutamic semialdehyde dehydrogenase, EC 1.2.1.71
   H2O + Nicotinamide adenine dinucleotide + N2-Succinyl-L-glutamate 5-semialdehyde → 2 H+ + Nicotinamide adenine dinucleotide - reduced + N2-Succinyl-L-glutamate  (cytosol)
   Genes: MLEJPJDI_03714

16. Succinylglutamate desuccinylase, EC 3.5.1.96
   H2O + N2-Succinyl-L-glutamate → L-Glutamate + Succinate  (cytosol)
   Genes: MLEJPJDI_03716

17. Pyrroline-5-carboxylate reductase, EC 1.5.1.2
   1-Pyrroline-5-carboxylate + 2 H+ + Nicotinamide adenine dinucleotide phosphate - reduced → Nicotinamide adenine dinucleotide phosphate + L-Proline  (cytosol)
   Genes: MLEJPJDI_02930

18. Proline dehydrogenase, EC 1.5.-.-, 1.5.99.8
   Flavin adenine dinucleotide oxidized + L-Proline → 1-Pyrroline-5-carboxylate + Flavin adenine dinucleotide reduced + H+  (cytosol)
   Genes: MLEJPJDI_00304

19. Proline dehydrogenase (q8)
   L-Proline + Ubiquinone-8 → 1-Pyrroline-5-carboxylate + H+ + Ubiquinol-8  (cytosol)
   Genes: MLEJPJDI_00304

20. PROR
   L-Proline ⇌ D-Proline + H+  (cytosol)
   Genes: MLEJPJDI_01910

21. Succinate-semialdehyde dehydrogenase (NAD), EC 1.2.1.16, 1.2.1.24
   H2O + Nicotinamide adenine dinucleotide + Succinic semialdehyde → 2 H+ + Nicotinamide adenine dinucleotide - reduced + Succinate  (cytosol)
   Genes: MLEJPJDI_00425 or MLEJPJDI_00473 or MLEJPJDI_01532 or MLEJPJDI_03465 or MLEJPJDI_04630

22. Succinate-semialdehyde dehydrogenase (NADP), EC 1.2.1.16, 1.2.1.79
   H2O + Nicotinamide adenine dinucleotide phosphate + Succinic semialdehyde → 2 H+ + Nicotinamide adenine dinucleotide phosphate - reduced + Succinate  (cytosol)
   Genes: MLEJPJDI_00425 or MLEJPJDI_01532 or MLEJPJDI_03465 or MLEJPJDI_04630

23. Acetylornithine deacetylase, EC 3.5.1.14, 3.5.1.16
   N2-Acetyl-L-ornithine + H2O → Acetate + Ornithine  (cytosol)
   Genes: MLEJPJDI_01832 or MLEJPJDI_03302 or MLEJPJDI_04483 or MLEJPJDI_04653

24. Ornithine carbamoyltransferase, EC 2.1.3.3
   Carbamoyl phosphate + Ornithine ⇌ L-Citrulline + H+ + Phosphate  (cytosol)
   Genes: MLEJPJDI_02568

25. Argininosuccinate synthase, EC 6.3.4.5
   L-Aspartate + ATP + L-Citrulline → AMP + N(omega)-(L-Arginino)succinate + H+ + Diphosphate  (cytosol)
   Genes: MLEJPJDI_01828 or MLEJPJDI_01829

26. Argininosuccinate lyase, EC 4.3.2.1
   N(omega)-(L-Arginino)succinate ⇌ L-Arginine + Fumarate  (cytosol)
   Genes: MLEJPJDI_01828 or MLEJPJDI_03290

27. Arginine decarboxylase, EC 4.1.1.19
   L-Arginine + H+ → Agmatine + CO2  (cytosol)
   Genes: MLEJPJDI_01183

28. Agmatinase, EC 3.5.3.11
   Agmatine + H2O → Putrescine + Urea  (cytosol)
   Genes: MLEJPJDI_01176

29. Spermidine synthase, EC 2.5.1.16
   S-Adenosylmethioninamine + Putrescine → 5-Methylthioadenosine + H+ + Spermidine  (cytosol)

30. Methylthioadenosine nucleosidase, EC 3.2.2.16, 3.2.2.9
   5-Methylthioadenosine + H2O → 5-Methylthio-D-ribose + Adenine  (cytosol)
   Genes: MLEJPJDI_02782

31. 5-methylthioribose kinase, EC 2.7.1.100
   5-Methylthio-D-ribose + ATP → 5-Methylthio-5-deoxy-D-ribose 1-phosphate + ADP + H+  (cytosol)
   Genes: MLEJPJDI_02865

32. 5-methylthioribose-1-phosphate isomerase, EC 5.3.1.23
   5-Methylthio-5-deoxy-D-ribose 1-phosphate ⇌ 5-Methylthio-5-deoxy-D-ribulose 1-phosphate  (cytosol)
   Genes: MLEJPJDI_02864

33. 5-Methylthio-5-deoxy-D-ribulose 1-phosphate dehydratase, EC 4.2.1.109
   5-Methylthio-5-deoxy-D-ribulose 1-phosphate → 2,3-diketo-5-methylthio-1-phosphopentane + H2O  (cytosol)
   Genes: MLEJPJDI_02861 or MLEJPJDI_02862

34. 2,3-diketo-5-methylthio-1-phosphopentane degradation reaction
   2,3-diketo-5-methylthio-1-phosphopentane + H2O + O2 → 2-keto-4-methylthiobutyrate + Formate + 2 H+ + Phosphate  (cytosol)

35. Glutathionylspermidine synthetase, EC 6.3.1.8, 6.3.1.9
   ATP + Reduced glutathione + Spermidine → ADP + Glutathionylspermidine + H+ + Phosphate  (cytosol)
   Genes: MLEJPJDI_01378

36. Glutathionylspermidine amidase, EC 3.5.1.-, 3.5.1.78
   Glutathionylspermidine + H2O → Reduced glutathione + Spermidine  (cytosol)
   Genes: MLEJPJDI_01378

37. L Arginine pyruvate transaminase, EC 2.6.1.84
   L-Arginine + Pyruvate ⇌ 2-Oxoarginine + L-Alanine  (cytosol)

38. Oxoarginine decarboxylase, EC 4.1.1.75
   2-Oxoarginine + H+ → CO2 + 4-Guanidinobutanal  (cytosol)

39. 4 Guanidinobutanoate, EC 1.2.1.54
   4-Guanidinobutanal + H2O + Nicotinamide adenine dinucleotide → 4 Guanidinobutanoate + 2 H+ + Nicotinamide adenine dinucleotide - reduced  (cytosol)
   Genes: MLEJPJDI_00424

40. 4-Guanidinobutanoate amidinohydrolase, EC 3.5.3.7
   4 Guanidinobutanoate + H2O → 4-Aminobutanoate + Urea  (cytosol)
   Genes: MLEJPJDI_03298

41. Arginine succinyltransferase, EC 2.3.1.109
   L-Arginine + Succinyl-CoA → Coenzyme A + H+ + N2-Succinyl-L-arginine  (cytosol)
   Genes: MLEJPJDI_03713

42. Succinylarginine dihydrolase, EC 3.5.3.23
   2 H2O + 2 H+ + N2-Succinyl-L-arginine → CO2 + 2 Ammonium + N2-Succinyl-L-ornithine  (cytosol)
   Genes: MLEJPJDI_03715

43. Ornithine Decarboxylase, EC 4.1.1.17
   H+ + Ornithine → CO2 + Putrescine  (cytosol)
   Genes: MLEJPJDI_01203

44. Adenosylmethionine decarboxylase, EC 4.1.1.50
   S-Adenosyl-L-methionine + H+ → S-Adenosylmethioninamine + CO2  (cytosol)

45. Aminopeptidase (pro-gly)
   H2O + L-Prolinylglycine → Glycine + L-Proline  (cytosol)
   Genes: MLEJPJDI_00859 or MLEJPJDI_02574 or MLEJPJDI_02876 or MLEJPJDI_03427

46. Arginine decarboxylase, EC 4.1.1.19
   L-Arginine + H+ → Agmatine + CO2  (periplasm)
   Genes: MLEJPJDI_01183

47. Carbamoyl-phosphate synthase (glutamine-hydrolysing), EC 6.3.5.5
   2 ATP + L-Glutamine + H2O + Bicarbonate → 2 ADP + Carbamoyl phosphate + L-Glutamate + 2 H+ + Phosphate  (cytosol)
   Genes: MLEJPJDI_02674 or MLEJPJDI_02675 or (MLEJPJDI_02674 and MLEJPJDI_02675)

48. L hydroxyproline reductase  NADP, EC 1.5.1.12, 1.5.1.2
   L 1 Pyrroline 3 hydroxy 5 carboxylate + 2 H+ + Nicotinamide adenine dinucleotide phosphate - reduced ⇌ Trans 4 Hydroxy L proline + Nicotinamide adenine dinucleotide phosphate  (cytosol)

49. L-1-pyrroline-3-hydroxy-5-carboxylate dehydrogenase, EC 1.2.1.88, 1.5.1.12
   L 1 Pyrroline 3 hydroxy 5 carboxylate + 2 H2O + Nicotinamide adenine dinucleotide → L erythro 4 Hydroxyglutamate + H+ + Nicotinamide adenine dinucleotide - reduced  (cytosol)

Genes: MLEJPJDI_00415, MLEJPJDI_04247, MLEJPJDI_00424, MLEJPJDI_01830, MLEJPJDI_01089, MLEJPJDI_01832, MLEJPJDI_03302, MLEJPJDI_04483, MLEJPJDI_04653, MLEJPJDI_01639, MLEJPJDI_03712, MLEJPJDI_01176, MLEJPJDI_01831, MLEJPJDI_00859, MLEJPJDI_02574, MLEJPJDI_02876, MLEJPJDI_03427, MLEJPJDI_01183, MLEJPJDI_01828, MLEJPJDI_03290, MLEJPJDI_01829, MLEJPJDI_03713, MLEJPJDI_02674, MLEJPJDI_02675, MLEJPJDI_02402, MLEJPJDI_02882, MLEJPJDI_02881, MLEJPJDI_01378, MLEJPJDI_03298, MLEJPJDI_02861, MLEJPJDI_02862, MLEJPJDI_02782, MLEJPJDI_02864, MLEJPJDI_02865, MLEJPJDI_02568, MLEJPJDI_01203, MLEJPJDI_00304, MLEJPJDI_02930, MLEJPJDI_01910, MLEJPJDI_03715, MLEJPJDI_03716, MLEJPJDI_03714, MLEJPJDI_00425, MLEJPJDI_00473, MLEJPJDI_01532, MLEJPJDI_03465, MLEJPJDI_04630, MLEJPJDI_02314

Subsystem: Arginine and proline metabolism